Starch and sucrose metabolism in Shigella flexneri CDC 796 83
Subsystem of AGORA2 Shigella flexneri CDC 796 83, a genome-scale metabolic model of Shigella flexneri CDC 796 83, version 2.01. It holds 14 reactions and 10 genes.

reaction | equation | compartment | EC | gene rule | PMID
Amylomaltase (maltotriose) | Maltose + maltotriose -> D-glucose + Maltotetraose | cytosol | 2.4.1.25 | SGF_RS12855 | -
Amylomaltase (maltotetraose) | Maltose + Maltotetraose -> D-glucose + maltopentaose | cytosol | 2.4.1.25 | SGF_RS12855 | -
Amylomaltase (maltopentaose) | Maltose + maltopentaose -> D-glucose + Maltohexaose | cytosol | 2.4.1.25 | SGF_RS12855 | -
Amylomaltase (maltohexaose) | Maltose + Maltohexaose -> D-glucose + maltoheptaose | cytosol | 2.4.1.25 | SGF_RS12855 | -
Maltodextrin phosphorylase (maltoheptaose) | maltoheptaose + phosphate <-> D-Glucose 1-phosphate + Maltohexaose | cytosol | 2.4.1.1 | SGF_RS12860 | -
Maltodextrin phosphorylase (maltopentaose) | maltopentaose + phosphate <-> D-Glucose 1-phosphate + Maltotetraose | cytosol | 2.4.1.1 | SGF_RS12860 | -
Maltodextrin phosphorylase (maltohexaose) | Maltohexaose + phosphate <-> D-Glucose 1-phosphate + maltopentaose | cytosol | 2.4.1.1 | SGF_RS12860 | -
1,4-beta-D-Glucan glucohydrolase, reversible | cellobiose + H2O <-> 2 beta D-glucose | cytosol | 3.2.1.21 | SGF_RS08405 | -
glycogen synthase (ADPGlc) | ADP alpha-D-glucoside(2-) -> ADP + Glycogen + H+ | cytosol | 2.4.1.21 | SGF_RS12935 | -
glycogen phosphorylase | Glycogen + phosphate -> D-Glucose 1-phosphate | cytosol | - | SGF_RS12860 or SGF_RS12930 | -
maltose O-acetyltransferase | Acetyl-CoA + Maltose <-> Acetyl-maltose + CoA | cytosol | 2.3.1.79 | SGF_RS05360 | -
trehalose-6-phosphate hydrolase | H2O + alpha,alpha-Trehalose 6-phosphate -> D-Glucose 6-phosphate + D-glucose | cytosol | 3.2.1.93 | SGF_RS10350 | -
Alpha, Alpha-Trehalase | H2O + Trehalose -> 2 D-glucose | cytosol | 3.2.1.28 | SGF_RS02885 | -
UDPglucose Pyrophosphohydrolase | H2O + UDPglucose -> D-Glucose 1-phosphate + 2 H+ + UMP | cytosol | 3.6.1.45, 3.6.1.8, 3.6.1.9 | SGF_RS00340 or SGF_RS12520 | -